Pathway: Microbial metabolism in diverse environments - Corynebacterium glutamicum B253 (part 1 of 2)
KEGG pathway cgx01120
Organism: Corynebacterium glutamicum B253 (Prokaryotes > Bacteria > Actinomycetota > Corynebacterium)
Derived from the reference map by orthology, which does not show that the pathway is active here.
Class: Pathway map

Pentose phosphate pathway (Pentose phosphate cycle) (module M00004, complete in this genome):
1) beta-D-Glucose 6-phosphate <=> D-Glucono-1,5-lactone 6-phosphate. beta-D-Glucose 6-phosphate + NADP+ <=> D-Glucono-1,5-lactone 6-phosphate + NADPH + H+ (R02736, EC 1.1.1.363, 1.1.1.49). Catalysed by glucose-6-phosphate 1-dehydrogenase: SB89_08095. Alternatively: beta-D-Glucose 6-phosphate + NAD+ <=> D-Glucono-1,5-lactone 6-phosphate + NADH + H+ (R10907, EC 1.1.1.363). Catalysed by glucose-6-phosphate 1-dehydrogenase: SB89_08095.
2) D-Glucono-1,5-lactone 6-phosphate <=> 6-Phospho-D-gluconate. D-Glucono-1,5-lactone 6-phosphate + H2O <=> 6-Phospho-D-gluconate (R02035, EC 3.1.1.31). Catalysed by 6-phosphogluconolactonase: SB89_08105.
3) 6-Phospho-D-gluconate <=> D-Ribulose 5-phosphate. 6-Phospho-D-gluconate + NADP+ <=> D-Ribulose 5-phosphate + CO2 + NADPH + H+ (R01528, EC 1.1.1.44). Catalysed by 6-phosphogluconate dehydrogenase: SB89_07490. Alternatively: 6-Phospho-D-gluconate + NAD+ <=> D-Ribulose 5-phosphate + CO2 + NADH + H+ (R10221, EC 1.1.1.343). Catalysed by 6-phosphogluconate dehydrogenase: SB89_07490.
4) D-Ribulose 5-phosphate <=> D-Xylulose 5-phosphate (R01529, EC 5.1.3.1). Catalysed by ribulose-phosphate 3-epimerase: SB89_08195.
5) From the product of step 3: D-Ribulose 5-phosphate <=> D-Ribose 5-phosphate. D-Ribose 5-phosphate <=> D-Ribulose 5-phosphate (R01056, EC 5.3.1.6). Catalysed by ribose 5-phosphate isomerase B: SB89_11260.
6) D-Ribose 5-phosphate + D-Xylulose 5-phosphate <=> Sedoheptulose 7-phosphate + D-Glyceraldehyde 3-phosphate. Sedoheptulose 7-phosphate + D-Glyceraldehyde 3-phosphate <=> D-Ribose 5-phosphate + D-Xylulose 5-phosphate (R01641, EC 2.2.1.1). Catalysed by transketolase: SB89_08085.
7) Sedoheptulose 7-phosphate + D-Glyceraldehyde 3-phosphate <=> D-Erythrose 4-phosphate + D-Fructose 6-phosphate (R08575, EC 2.2.1.2). Catalysed by transaldolase: SB89_08090.
8) D-Erythrose 4-phosphate + D-Xylulose 5-phosphate <=> D-Fructose 6-phosphate + D-Glyceraldehyde 3-phosphate. D-Fructose 6-phosphate + D-Glyceraldehyde 3-phosphate <=> D-Erythrose 4-phosphate + D-Xylulose 5-phosphate (R01067, EC 2.2.1.1). Catalysed by transketolase: SB89_08085.
9) D-Fructose 6-phosphate <=> alpha-D-Glucose 6-phosphate. alpha-D-Glucose 6-phosphate <=> D-Fructose 6-phosphate (R13199, EC 5.3.1.9). Catalysed by glucose-6-phosphate isomerase: SB89_04510.
10) alpha-D-Glucose 6-phosphate <=> beta-D-Glucose 6-phosphate (R02739, EC 5.1.3.15, 5.3.1.9). Catalysed by glucose-6-phosphate 1-epimerase: SB89_10800; glucose-6-phosphate isomerase: SB89_04510.

Benzoate degradation, benzoate => catechol / methylbenzoate => methylcatechol (module M00551, complete in this genome):
1) Benzoate <=> (1R,6S)-1,6-Dihydroxycyclohexa-2,4-diene-1-carboxylate. Benzoate + NADH + H+ + Oxygen <=> (1R,6S)-1,6-Dihydroxycyclohexa-2,4-diene-1-carboxylate + NAD+ (R05621, EC 1.14.12.10). Catalysed by benzoate/toluate 1,2-dioxygenase subunit alpha: SB89_11165; benzoate/toluate 1,2-dioxygenase subunit beta: SB89_11170; benzoate/toluate 1,2-dioxygenase reductase component: SB89_11175.
2) (1R,6S)-1,6-Dihydroxycyclohexa-2,4-diene-1-carboxylate <=> Catechol. (1R,6S)-1,6-Dihydroxycyclohexa-2,4-diene-1-carboxylate + NAD+ <=> Catechol + NADH + CO2 + H+ (R00813, EC 1.3.1.25). Catalysed by dihydroxycyclohexadiene carboxylate dehydrogenase: benD (SB89_11180).
3) New starting compound: Toluate <=> cis-1,2-Dihydroxy-4-methylcyclohexa-3,5-diene-1-carboxylate. Toluate + Oxygen + NADH + H+ <=> cis-1,2-Dihydroxy-4-methylcyclohexa-3,5-diene-1-carboxylate + NAD+ (R05290, EC 1.14.12.-). Catalysed by benzoate/toluate 1,2-dioxygenase subunit alpha: SB89_11165; benzoate/toluate 1,2-dioxygenase subunit beta: SB89_11170; benzoate/toluate 1,2-dioxygenase reductase component: SB89_11175.
4) cis-1,2-Dihydroxy-4-methylcyclohexa-3,5-diene-1-carboxylate <=> 4-Methylcatechol. cis-1,2-Dihydroxy-4-methylcyclohexa-3,5-diene-1-carboxylate + NAD+ <=> 4-Methylcatechol + CO2 + NADH + H+ (R05292, EC 1.3.1.67). Catalysed by dihydroxycyclohexadiene carboxylate dehydrogenase: benD.
5) New starting compound: o-Toluate <=> 1,2-Dihydroxy-6-methylcyclohexa-3,5-dienecarboxylate. o-Toluate + Oxygen + NADH + H+ <=> 1,2-Dihydroxy-6-methylcyclohexa-3,5-dienecarboxylate + NAD+ (R05428, EC 1.14.12.-). Catalysed by benzoate/toluate 1,2-dioxygenase subunit alpha: SB89_11165; benzoate/toluate 1,2-dioxygenase subunit beta: SB89_11170; benzoate/toluate 1,2-dioxygenase reductase component: SB89_11175.
6) 1,2-Dihydroxy-6-methylcyclohexa-3,5-dienecarboxylate <=> 2,3-Dihydroxytoluene. 1,2-Dihydroxy-6-methylcyclohexa-3,5-dienecarboxylate + NAD+ <=> 2,3-Dihydroxytoluene + NADH + CO2 + H+ (R05314, EC 1.3.1.68). Catalysed by dihydroxycyclohexadiene carboxylate dehydrogenase: benD.
7) New starting compound: m-Methylbenzoate <=> 1,6-Dihydroxy-5-methylcyclohexa-2,4-dienecarboxylate. m-Methylbenzoate + NADH + Oxygen + H+ <=> 1,6-Dihydroxy-5-methylcyclohexa-2,4-dienecarboxylate + NAD+ (R05665, EC 1.14.12.-). Catalysed by benzoate/toluate 1,2-dioxygenase subunit alpha: SB89_11165; benzoate/toluate 1,2-dioxygenase subunit beta: SB89_11170; benzoate/toluate 1,2-dioxygenase reductase component: SB89_11175.
8) 1,6-Dihydroxy-5-methylcyclohexa-2,4-dienecarboxylate <=> 2,3-Dihydroxytoluene. 1,6-Dihydroxy-5-methylcyclohexa-2,4-dienecarboxylate + NAD+ <=> 2,3-Dihydroxytoluene + CO2 + NADH + H+ (R05309, EC 1.3.1.-). Catalysed by dihydroxycyclohexadiene carboxylate dehydrogenase: benD.

Methylcitrate cycle (module M00982, complete in this genome):
1) Oxaloacetate + Propanoyl-CoA <=> 2-Methylcitrate. 2-Methylcitrate + CoA <=> Propanoyl-CoA + Oxaloacetate + H2O (R00931, EC 2.3.3.5). Catalysed by 2-methylcitrate synthase: SB89_03495, SB89_03675.
2) 2-Methylcitrate <=> 2-Methyl-trans-aconitate. Reaction R11263. No gene is listed for this step.
3) 2-Methyl-trans-aconitate <=> (Z)-But-2-ene-1,2,3-tricarboxylate. Reaction R11264. No gene is listed for this step.
Alternative to steps 2-3: 2-Methylcitrate <=> (Z)-But-2-ene-1,2,3-tricarboxylate. 2-Methylcitrate <=> (Z)-But-2-ene-1,2,3-tricarboxylate + H2O (R04424, EC 4.2.1.79). Catalysed by 2-methylcitrate dehydratase: SB89_03485, SB89_03665.
4) (Z)-But-2-ene-1,2,3-tricarboxylate <=> (2S,3R)-3-Hydroxybutane-1,2,3-tricarboxylate. (2S,3R)-3-Hydroxybutane-1,2,3-tricarboxylate <=> (Z)-But-2-ene-1,2,3-tricarboxylate + H2O (R04425, EC 4.2.1.99). Catalysed by aconitate hydratase A / 2-methylisocitrate dehydratase: acnA (SB89_07940).
5) (2S,3R)-3-Hydroxybutane-1,2,3-tricarboxylate <=> Succinate. (2S,3R)-3-Hydroxybutane-1,2,3-tricarboxylate <=> Pyruvate + Succinate (R00409, EC 4.1.3.30). Catalysed by isocitrate/methylisocitrate lyase: SB89_10810; methylisocitrate lyase: SB89_03490, SB89_03670.
6) Succinate <=> Fumarate. Quinone + Succinate <=> Hydroquinone + Fumarate (R02164, EC 1.3.5.1). Catalysed by succinate dehydrogenase flavoprotein subunit: sdhA (SB89_02105); succinate dehydrogenase iron-sulfur subunit: SB89_02110; succinate dehydrogenase cytochrome b subunit: SB89_02100.
7) Fumarate <=> (S)-Malate. (S)-Malate <=> Fumarate + H2O (R01082, EC 4.2.1.2). Catalysed by fumarate hydratase, class II: aspA (SB89_05275).
8) (S)-Malate <=> Oxaloacetate. (S)-Malate + NAD+ <=> Oxaloacetate + NADH + H+ (R00342, EC 1.1.1.37). Catalysed by malate dehydrogenase: SB89_11050. Alternatively: (S)-Malate + Quinone <=> Oxaloacetate + Hydroquinone (R00361, EC 1.1.5.4). Catalysed by malate dehydrogenase (quinone): SB89_09135.

Catechol ortho-cleavage, catechol => 3-oxoadipate (module M00568, complete in this genome):
1) Catechol <=> cis,cis-Muconate. Catechol + Oxygen <=> cis,cis-Muconate (R00817, EC 1.13.11.1). Catalysed by catechol 1,2-dioxygenase: SB89_11160.
2) cis,cis-Muconate <=> (S)-5-Oxo-2,5-dihydrofuran-2-acetate (R06989, EC 5.5.1.1). Catalysed by muconate cycloisomerase: SB89_11155.
3) (S)-5-Oxo-2,5-dihydrofuran-2-acetate <=> 2-Oxo-2,3-dihydrofuran-5-acetate (R06990, EC 5.3.3.4). Catalysed by muconolactone D-isomerase: SB89_11150.
4) 2-Oxo-2,3-dihydrofuran-5-acetate <=> 3-Oxoadipate. 2-Oxo-2,3-dihydrofuran-5-acetate + H2O <=> 3-Oxoadipate (R02991, EC 3.1.1.24). Catalysed by 3-oxoadipate enol-lactonase: SB89_11115.

Phosphate acetyltransferase-acetate kinase pathway, acetyl-CoA => acetate (module M00579, complete in this genome):
1) Acetyl-CoA <=> Acetyl phosphate. Acetyl-CoA + Orthophosphate <=> CoA + Acetyl phosphate (R00230, EC 2.3.1.8). Catalysed by phosphate acetyltransferase: SB89_12980.
2) Acetyl phosphate <=> Acetate. ATP + Acetate <=> ADP + Acetyl phosphate (R00315, EC 2.7.2.1). Catalysed by acetate kinase: SB89_12975.

Reductive pentose phosphate cycle (Calvin cycle) (module M00165, partly present):
1) CO2 + D-Ribulose 1,5-bisphosphate <=> 3-Phospho-D-glycerate. Reaction R00024. No gene is listed for this step.
2) 3-Phospho-D-glycerate <=> 3-Phospho-D-glyceroyl phosphate. ATP + 3-Phospho-D-glycerate <=> ADP + 3-Phospho-D-glyceroyl phosphate (R01512, EC 2.7.2.3). Catalysed by phosphoglycerate kinase: pgk (SB89_08140).
3) 3-Phospho-D-glyceroyl phosphate <=> D-Glyceraldehyde 3-phosphate. D-Glyceraldehyde 3-phosphate + Orthophosphate + NAD+ <=> 3-Phospho-D-glyceroyl phosphate + NADH + H+ (R01061, EC 1.2.1.12). Catalysed by glyceraldehyde 3-phosphate dehydrogenase (phosphorylating): SB89_04935, SB89_08145.
4) D-Glyceraldehyde 3-phosphate <=> Glycerone phosphate (R01015, EC 5.3.1.1). Catalysed by triosephosphate isomerase (TIM): SB89_08135.
5) D-Glyceraldehyde 3-phosphate + Glycerone phosphate <=> D-Fructose 1,6-bisphosphate. D-Fructose 1,6-bisphosphate <=> Glycerone phosphate + D-Glyceraldehyde 3-phosphate (R01068, EC 4.1.2.13). Catalysed by fructose-bisphosphate aldolase, class II: SB89_13035.
6) D-Fructose 1,6-bisphosphate <=> D-Fructose 6-phosphate. D-Fructose 1,6-bisphosphate + H2O <=> D-Fructose 6-phosphate + Orthophosphate (R00762, EC 3.1.3.11). Catalysed by fructose-1,6-bisphosphatase II: glpX (SB89_05310).
7) D-Fructose 6-phosphate + D-Glyceraldehyde 3-phosphate <=> D-Erythrose 4-phosphate + D-Xylulose 5-phosphate. Reaction R01067 (SB89_08085), as in step 8 of module M00004.
8) D-Erythrose 4-phosphate + Glycerone phosphate <=> Sedoheptulose 1,7-bisphosphate. Sedoheptulose 1,7-bisphosphate <=> Glycerone phosphate + D-Erythrose 4-phosphate (R01829, EC 4.1.2.13). Catalysed by fructose-bisphosphate aldolase, class II: SB89_13035.
9) From the product of step 7: D-Erythrose 4-phosphate + D-Fructose 6-phosphate <=> Sedoheptulose 7-phosphate + D-Glyceraldehyde 3-phosphate. Reaction R08575 (SB89_08090), as in step 7 of module M00004.
10) From the product of step 8: Sedoheptulose 1,7-bisphosphate <=> Sedoheptulose 7-phosphate. Reaction R01845. No gene is listed for this step.
11) Sedoheptulose 7-phosphate + D-Glyceraldehyde 3-phosphate <=> D-Ribose 5-phosphate + D-Xylulose 5-phosphate. Reaction R01641 (SB89_08085), as in step 6 of module M00004.
12) D-Ribose 5-phosphate <=> D-Ribulose 5-phosphate. Reaction R01056 (SB89_11260), as in step 5 of module M00004.
13) From the product of step 11: D-Xylulose 5-phosphate <=> D-Ribulose 5-phosphate. Reaction R01529 (SB89_08195), as in step 4 of module M00004.
14) D-Ribulose 5-phosphate <=> D-Ribulose 1,5-bisphosphate. Reaction R01523. No gene is listed for this step.

Reductive citrate cycle (Arnon-Buchanan cycle) (module M00173, partly present):
1) Acetyl-CoA <=> Pyruvate. Reaction R01196 or R10866. No gene is listed for this step.
2) Pyruvate <=> Phosphoenolpyruvate. ATP + Pyruvate + H2O <=> AMP + Phosphoenolpyruvate + Orthophosphate (R00199, EC 2.7.9.2). Catalysed by pyruvate, water dikinase: SB89_02990, SB89_02995.
3) Phosphoenolpyruvate <=> Oxaloacetate. Orthophosphate + Oxaloacetate <=> H2O + Phosphoenolpyruvate + CO2 (R00345, EC 4.1.1.31). Catalysed by phosphoenolpyruvate carboxylase: SB89_08130.
Alternative to steps 2-3: Pyruvate <=> Oxaloacetate. ATP + Pyruvate + HCO3- <=> ADP + Orthophosphate + Oxaloacetate (R00344, EC 6.4.1.1). Catalysed by pyruvate carboxylase: SB89_03640.
4) Oxaloacetate <=> (S)-Malate. Reaction R00342 (SB89_11050), as in step 8 of module M00982.
5) (S)-Malate <=> Fumarate. Reaction R01082 (aspA), as in step 7 of module M00982.
6) Fumarate <=> Succinate. Reaction R02164 (sdhA, SB89_02110, SB89_02100), as in step 6 of module M00982.
7) Succinate <=> Succinyl-CoA. ATP + Succinate + CoA <=> ADP + Orthophosphate + Succinyl-CoA (R00405, EC 6.2.1.5). Catalysed by succinyl-CoA synthetase alpha subunit: SB89_12045; succinyl-CoA synthetase beta subunit: SB89_12050.
8) Succinyl-CoA <=> 2-Oxoglutarate. Reaction R01197. No gene is listed for this step.
9) 2-Oxoglutarate <=> Isocitrate. Isocitrate + NADP+ <=> 2-Oxoglutarate + CO2 + NADPH + H+ (R00267, EC 1.1.1.42). Catalysed by isocitrate dehydrogenase: SB89_03515.
10) Isocitrate <=> cis-Aconitate. Isocitrate <=> cis-Aconitate + H2O (R01900, EC 4.2.1.3). Catalysed by aconitate hydratase: acnA.
11) cis-Aconitate <=> Citrate. Citrate <=> cis-Aconitate + H2O (R01325, EC 4.2.1.3). Catalysed by aconitate hydratase: acnA.
12) Citrate <=> (3S)-Citryl-CoA. Reaction R01322. No gene is listed for this step.
13) (3S)-Citryl-CoA <=> Oxaloacetate + Acetyl-CoA. Reaction R00354. No gene is listed for this step.

Assimilatory sulfate reduction, sulfate => H2S (module M00176, partly present):
1) Sulfate <=> Adenylyl sulfate. ATP + Sulfate <=> Diphosphate + Adenylyl sulfate (R00529, EC 2.7.7.4). Catalysed by sulfate adenylyltransferase subunit 1: SB89_13245; sulfate adenylyltransferase subunit 2: SB89_13250.
2) Adenylyl sulfate <=> 3'-Phosphoadenylyl sulfate. Reaction R00509. No gene is listed for this step.
3) 3'-Phosphoadenylyl sulfate <=> Sulfite. Thioredoxin + 3'-Phosphoadenylyl sulfate <=> Thioredoxin disulfide + Sulfite + Adenosine 3',5'-bisphosphate (R02021, EC 1.8.4.8). Catalysed by phosphoadenosine phosphosulfate reductase: SB89_13255.
4) Sulfite <=> Hydrogen sulfide. Hydrogen sulfide + 6 Oxidized ferredoxin + 3 H2O <=> Sulfite + 6 Reduced ferredoxin + 6 H+ (R00859, EC 1.8.7.1). Catalysed by sulfite reductase (ferredoxin): SB89_13260.

Further reactions:
Acetyl-CoA <=> Malonyl-CoA. ATP + Acetyl-CoA + HCO3- <=> ADP + Orthophosphate + Malonyl-CoA (R00742, EC 6.4.1.2). Catalysed by acetyl-CoA/propionyl-CoA/long-chain acyl-CoA carboxylase, biotin carboxylase, biotin carboxyl carrier protein: SB89_03695.
Propenoyl-CoA <=> Propanoyl-CoA. Propanoyl-CoA + NADP+ <=> Propenoyl-CoA + NADPH + H+ (R00919, EC 1.3.1.-). Catalysed by acrylyl-CoA reductase (NADPH): SB89_11905.
Propanoyl-CoA <=> (S)-Methylmalonyl-CoA. ATP + Propanoyl-CoA + HCO3- <=> ADP + Orthophosphate + (S)-Methylmalonyl-CoA (R01859, EC 6.4.1.3). Catalysed by acetyl-CoA/propionyl-CoA/long-chain acyl-CoA carboxylase, biotin carboxylase, biotin carboxyl carrier protein: SB89_03695; propionyl-CoA/long-chain acyl-CoA carboxylase carboxyl transferase subunit: SB89_03735, SB89_03740; acyl-CoA carboxylase epsilon subunit: SB89_03730.
(S)-Methylmalonyl-CoA <=> (R)-Methylmalonyl-CoA. (R)-Methylmalonyl-CoA <=> (S)-Methylmalonyl-CoA (R02765, EC 5.1.99.1). Catalysed by methylmalonyl-CoA/ethylmalonyl-CoA epimerase: SB89_06330.
(R)-Methylmalonyl-CoA <=> Succinyl-CoA (R00833, EC 5.4.99.2). Catalysed by methylmalonyl-CoA mutase: SB89_07885, SB89_07890.
Acetoacetyl-CoA <=> Acetyl-CoA. 2 Acetyl-CoA <=> CoA + Acetoacetyl-CoA (R00238, EC 2.3.1.9). Catalysed by acetyl-CoA C-acetyltransferase: SB89_11110.
Catechol <=> 2-Hydroxymuconate semialdehyde. Catechol + Oxygen <=> 2-Hydroxymuconate semialdehyde (R00816, EC 1.13.11.2). Catalysed by catechol 2,3-dioxygenase: SB89_09545.
4-Methylcatechol <=> 2-Hydroxy-5-methyl-cis,cis-muconic semialdehyde. 4-Methylcatechol + Oxygen <=> 2-Hydroxy-5-methyl-cis,cis-muconic semialdehyde (R05295, EC 1.13.11.2). Catalysed by catechol 2,3-dioxygenase: SB89_09545.
(2S)-Ethylmalonyl-CoA <=> (2R)-Ethylmalonyl-CoA (R09979, EC 5.1.99.1). Catalysed by methylmalonyl-CoA/ethylmalonyl-CoA epimerase: SB89_06330.
Oxaloacetate + Acetyl-CoA <=> Citrate. Citrate + CoA <=> Acetyl-CoA + H2O + Oxaloacetate (R00351, EC 2.3.3.1, 2.3.3.5). Catalysed by citrate synthase: SB89_04395; 2-methylcitrate synthase: SB89_03495, SB89_03675.
Isocitrate <=> Oxalosuccinate. Isocitrate + NADP+ <=> Oxalosuccinate + NADPH + H+ (R01899, EC 1.1.1.42). Catalysed by isocitrate dehydrogenase: SB89_03515.
Oxalosuccinate <=> 2-Oxoglutarate. Oxalosuccinate <=> 2-Oxoglutarate + CO2 (R00268, EC 1.1.1.42). Catalysed by isocitrate dehydrogenase: SB89_03515.
2-Oxoglutarate <=> L-Glutamate. L-Glutamate + NADP+ + H2O <=> 2-Oxoglutarate + Ammonia + NADPH + H+ (R00248, EC 1.4.1.13, 1.4.1.4). Catalysed by glutamate dehydrogenase (NADP+): SB89_09505; glutamate synthase (NADPH) large chain: SB89_00960; glutamate synthase (NADPH) small chain: gltD (SB89_00965).
5-Aminopentanoate <=> 5-Oxopentanoate. 5-Aminopentanoate + 2-Oxoglutarate <=> 5-Oxopentanoate + L-Glutamate (R02274, EC 2.6.1.48). Catalysed by 4-aminobutyrate aminotransferase / (S)-3-amino-2-methylpropionate transaminase / 5-aminovalerate transaminase: SB89_02645.
5-Oxopentanoate <=> Glutarate. 5-Oxopentanoate + NAD+ + H2O <=> Glutarate + NADH + H+ (R02401, EC 1.2.1.20). Catalysed by succinate-semialdehyde dehydrogenase / glutarate-semialdehyde dehydrogenase: SB89_00290, SB89_02650, gabD2 (SB89_12785).
Glutaryl-CoA <=> Crotonoyl-CoA. Glutaryl-CoA + Electron-transferring flavoprotein <=> Crotonoyl-CoA + Reduced electron-transferring flavoprotein + CO2 (R02488, EC 1.3.8.6). Catalysed by glutaryl-CoA dehydrogenase: SB89_01565.
Glycine <=> L-Serine. 5,10-Methylenetetrahydrofolate + Glycine + H2O <=> Tetrahydrofolate + L-Serine (R00945, EC 2.1.2.1). Catalysed by glycine hydroxymethyltransferase: SB89_05215.
D-Glycerate <=> 2-Phospho-D-glycerate. D-Glycerate + ATP <=> 2-Phospho-D-glycerate + ADP (R08572, EC 2.7.1.165). Catalysed by glycerate 2-kinase: SB89_09510.
2-Phospho-D-glycerate <=> Phosphoenolpyruvate. 2-Phospho-D-glycerate <=> Phosphoenolpyruvate + H2O (R00658, EC 4.2.1.11). Catalysed by enolase 1/2/3: eno (SB89_05120).
trans-Cinnamate <=> cis-3-(3-Carboxyethenyl)-3,5-cyclohexadiene-1,2-diol. trans-Cinnamate + Oxygen + NADH + H+ <=> cis-3-(3-Carboxyethenyl)-3,5-cyclohexadiene-1,2-diol + NAD+ (R06783, EC 1.14.12.19). Catalysed by 3-phenylpropionate/trans-cinnamate dioxygenase ferredoxin reductase component: SB89_02975, SB89_12765.
4-Methylbenzyl alcohol <=> p-Tolualdehyde. 4-Methylbenzyl alcohol + NAD+ <=> p-Tolualdehyde + NADH + H+ (R05282, EC 1.1.1.90). Catalysed by aryl-alcohol dehydrogenase: SB89_11490.
2-Methylbenzyl alcohol <=> 2-Methylbenzaldehyde. 2-Methylbenzyl alcohol + NAD+ <=> 2-Methylbenzaldehyde + NADH + H+ (R05348, EC 1.1.1.90). Catalysed by aryl-alcohol dehydrogenase: SB89_11490.
3-Methylbenzyl alcohol <=> 3-Methylbenzaldehyde. 3-Methylbenzyl alcohol + NAD+ <=> 3-Methylbenzaldehyde + NADH + H+ (R05347, EC 1.1.1.90). Catalysed by aryl-alcohol dehydrogenase: SB89_11490.
10-Formyltetrahydrofolate <=> 5,10-Methenyltetrahydrofolate. 5,10-Methenyltetrahydrofolate + H2O <=> 10-Formyltetrahydrofolate + H+ (R01655, EC 3.5.4.9). Catalysed by methylenetetrahydrofolate dehydrogenase (NADP+) / methenyltetrahydrofolate cyclohydrolase: SB89_03445.
5,10-Methenyltetrahydrofolate <=> 5,10-Methylenetetrahydrofolate. 5,10-Methylenetetrahydrofolate + NADP+ <=> 5,10-Methenyltetrahydrofolate + NADPH (R01220, EC 1.5.1.5). Catalysed by methylenetetrahydrofolate dehydrogenase (NADP+) / methenyltetrahydrofolate cyclohydrolase: SB89_03445.
5,10-Methylenetetrahydrofolate <=> 5-Methyltetrahydrofolate. 5-Methyltetrahydrofolate + NAD+ <=> 5,10-Methylenetetrahydrofolate + NADH + H+ (R07168, EC 1.5.1.54). Catalysed by methylenetetrahydrofolate reductase (NADH): SB89_09930.
(2R)-3-Sulfolactate <=> 3-Sulfopyruvate. (2R)-3-Sulfolactate + NAD+ <=> 3-Sulfopyruvate + NADH + H+ (R07136, EC 1.1.1.37). Catalysed by malate dehydrogenase: SB89_11050.
L-Aspartate <=> 4-Phospho-L-aspartate. ATP + L-Aspartate <=> ADP + 4-Phospho-L-aspartate (R00480, EC 2.7.2.4). Catalysed by aspartate kinase: SB89_01370.
4-Phospho-L-aspartate <=> L-Aspartate 4-semialdehyde. L-Aspartate 4-semialdehyde + Orthophosphate + NADP+ <=> 4-Phospho-L-aspartate + NADPH + H+ (R02291, EC 1.2.1.11). Catalysed by aspartate-semialdehyde dehydrogenase: SB89_01375.
Ascorbate <=> L-Ascorbate 6-phosphate. Protein N(pi)-phospho-L-histidine + Ascorbate <=> Protein histidine + L-Ascorbate 6-phosphate (R07671, EC 2.7.1.194). Catalysed by ascorbate PTS system EIIA or EIIAB component: SB89_14570; ascorbate PTS system EIIC component: SB89_14565.
D-Galacturonate <=> D-Tagaturonate (R01983, EC 5.3.1.12). Catalysed by glucuronate isomerase: SB89_11605.
3-Oxopropanoate <=> Acetyl-CoA. 3-Oxopropanoate + CoA + NAD+ <=> Acetyl-CoA + CO2 + NADH + H+ (R00705, EC 1.2.1.18, 1.2.1.27). Catalysed by malonate-semialdehyde dehydrogenase (acetylating) / methylmalonate-semialdehyde dehydrogenase: SB89_00825, SB89_02940.
3-Oxopropanoate <=> Acetyl-CoA. 3-Oxopropanoate + CoA + NADP+ <=> Acetyl-CoA + CO2 + NADPH + H+ (R00706, EC 1.2.1.18). Catalysed by malonate-semialdehyde dehydrogenase (acetylating) / methylmalonate-semialdehyde dehydrogenase: SB89_00825, SB89_02940.
D-Fructose 6-phosphate <=> D-Fructose 1,6-bisphosphate. ATP + D-Fructose 6-phosphate <=> ADP + D-Fructose 1,6-bisphosphate (R00756, EC 2.7.1.11). Catalysed by ATP-dependent phosphofructokinase / diphosphate-dependent phosphofructokinase: SB89_06495.
Benzyl alcohol <=> Benzaldehyde. Benzyl alcohol + NAD+ <=> Benzaldehyde + NADH + H+ (R01763, EC 1.1.1.90). Catalysed by aryl-alcohol dehydrogenase: SB89_11490.
Nitrite <=> Nitrate. Nitrite + Acceptor + H2O <=> Nitrate + Reduced acceptor (R00798, EC 1.7.99.-). Catalysed by nitrate reductase / nitrite oxidoreductase, alpha subunit: SB89_06185; nitrate reductase gamma subunit: SB89_06170.
Nitrate <=> Nitrite. Nitrate + Hydroquinone <=> Nitrite + Quinone + H2O (R09497, EC 1.7.5.1). Catalysed by nitrate reductase / nitrite oxidoreductase, alpha subunit: SB89_06185; nitrate reductase gamma subunit: SB89_06170.
Acetaldehyde <=> Acetate. Acetaldehyde + NAD+ + H2O <=> Acetate + NADH + H+ (R00710, EC 1.2.1.3). Catalysed by aldehyde dehydrogenase (NAD+): SB89_02965, SB89_12560.
Acetaldehyde <=> Acetate. Acetaldehyde + NADP+ + H2O <=> Acetate + NADPH + H+ (R00711, EC 1.2.1.-). Catalysed by aldehyde dehydrogenase: SB89_13160.
Succinate <=> Succinyl-CoA. Succinyl-CoA + Acetate <=> Acetyl-CoA + Succinate (R10343, EC 2.8.3.18). Catalysed by succinyl-CoA:acetate CoA-transferase: SB89_12080.
(S)-Malate <=> Glyoxylate. (S)-Malate + CoA <=> Acetyl-CoA + H2O + Glyoxylate (R00472, EC 2.3.3.9). Catalysed by malate synthase: SB89_10805.
Pyruvate <=> Phosphoenolpyruvate. ATP + Pyruvate <=> ADP + Phosphoenolpyruvate (R00200, EC 2.7.1.40). Catalysed by pyruvate kinase: SB89_09550, SB89_13720.
Pyruvate <=> Acetyl-CoA. Pyruvate + CoA + NAD+ <=> Acetyl-CoA + CO2 + NADH + H+ (R00209, EC 1.2.1.104). Catalysed by pyruvate dehydrogenase E1 component: SB89_10320; dihydrolipoyl dehydrogenase: SB89_02075; pyruvate dehydrogenase E2 component (dihydrolipoyllysine-residue acetyltransferase): SB89_10105.
Succinate semialdehyde <=> Succinate. Succinate semialdehyde + NAD+ + H2O <=> Succinate + NADH + H+ (R00713, EC 1.2.1.16). Catalysed by succinate-semialdehyde dehydrogenase / glutarate-semialdehyde dehydrogenase: SB89_00290, SB89_02650, gabD2.
Succinate semialdehyde <=> Succinate. Succinate semialdehyde + NADP+ + H2O <=> Succinate + NADPH + H+ (R00714, EC 1.2.1.16, 1.2.1.79). Catalysed by succinate-semialdehyde dehydrogenase / glutarate-semialdehyde dehydrogenase: SB89_00290, SB89_02650, gabD2.
4-Methylcatechol <=> 3-Methyl-cis,cis-hexadienedioate. 4-Methylcatechol + Oxygen <=> 3-Methyl-cis,cis-hexadienedioate (R05299, EC 1.13.11.1). Catalysed by catechol 1,2-dioxygenase: SB89_11160.
3-Methyl-cis,cis-hexadienedioate <=> 3-Methylmuconolactone (R09229, EC 5.5.1.1). Catalysed by muconate cycloisomerase: SB89_11155.
Oxaloacetate <=> Phosphoenolpyruvate. GTP + Oxaloacetate <=> GDP + Phosphoenolpyruvate + CO2 (R00431, EC 4.1.1.32). Catalysed by phosphoenolpyruvate carboxykinase (GTP): SB89_13490.
Oxaloacetate <=> Phosphoenolpyruvate. ITP + Oxaloacetate <=> IDP + Phosphoenolpyruvate + CO2 (R00726, EC 4.1.1.32). Catalysed by phosphoenolpyruvate carboxykinase (GTP): SB89_13490.
L-Glutamate <=> L-Glutamine. 2 L-Glutamate + NADP+ <=> L-Glutamine + 2-Oxoglutarate + NADPH + H+ (R00114, EC 1.4.1.13). Catalysed by glutamate synthase (NADPH) large chain: SB89_00960; glutamate synthase (NADPH) small chain: gltD.
2-Oxoglutarate <=> Succinyl-CoA. 2-Oxoglutarate + CoA + NAD+ <=> Succinyl-CoA + CO2 + NADH + H+ (R08549, EC 1.2.1.105). Catalysed by dihydrolipoyl dehydrogenase: SB89_02075; multifunctional 2-oxoglutarate metabolism enzyme: kgd (SB89_05875).
4-Aminobutanoate <=> Succinate semialdehyde. 4-Aminobutanoate + 2-Oxoglutarate <=> Succinate semialdehyde + L-Glutamate (R01648, EC 2.6.1.19). Catalysed by 4-aminobutyrate aminotransferase / (S)-3-amino-2-methylpropionate transaminase / 5-aminovalerate transaminase: SB89_02645.
L-Glutamate <=> L-Glutamyl-tRNA(Glu). tRNA(Glu) + L-Glutamate + ATP <=> L-Glutamyl-tRNA(Glu) + Diphosphate + AMP (R05578, EC 6.1.1.17). Catalysed by glutamyl-tRNA synthetase: SB89_01265, SB89_06695.
